One subsystem of bin5.fa_assembly.RAST.mdl (vicru93/Community-scale-metabolic-modelling-in-AD), a genome-scale metabolic model of an organism or community that the file does not name: 14 reactions and 55 genes.
The model file names no subsystems; reactions are grouped by the subsystem or pathway that their identifiers have in BiGG, VMH, KEGG or MetaCyc, so a group may be only a fragment of its pathway.

- ATP + D-Ribose -> ADP + H+ + ribose-5-phosphate in the cytosol. ATP:D-ribose 5-phosphotransferase (EC 2.7.1.15), encoded by bin5.fa_assembly.RAST.CDS.73 and bin5.fa_assembly.RAST.CDS.73_mRNA and bin5.fa_assembly.RAST.CDS.2131_mRNA and bin5.fa_assembly.RAST.CDS.2131.
- ribose-5-phosphate <-> D-Ribulose5-phosphate in the cytosol. D-ribose-5-phosphate aldose-ketose-isomerase (EC 5.3.1.6), encoded by bin5.fa_assembly.RAST.CDS.775_mRNA and bin5.fa_assembly.RAST.CDS.775 and bin5.fa_assembly.RAST.CDS.2282 and bin5.fa_assembly.RAST.CDS.2282_mRNA.
- D-Ribulose5-phosphate <-> D-Xylulose5-phosphate in the cytosol. D-Ribulose-5-phosphate 3-epimerase (EC 5.1.3.1), encoded by bin5.fa_assembly.RAST.CDS.484_mRNA and bin5.fa_assembly.RAST.CDS.484 and bin5.fa_assembly.RAST.CDS.778_mRNA and bin5.fa_assembly.RAST.CDS.778.
- Glyceraldehyde3-phosphate + Sedoheptulose7-phosphate <-> ribose-5-phosphate + D-Xylulose5-phosphate in the cytosol. Sedoheptulose-7-phosphate:D-glyceraldehyde-3-phosphate glycolaldehyde transferase (EC 2.2.1.1), encoded by (bin5.fa_assembly.RAST.CDS.1498_mRNA and bin5.fa_assembly.RAST.CDS.2623 and bin5.fa_assembly.RAST.CDS.2708 and bin5.fa_assembly.RAST.CDS.1611_mRNA and bin5.fa_assembly.RAST.CDS.795_mRNA and bin5.fa_assembly.RAST.CDS.2623_mRNA and bin5.fa_assembly.RAST.CDS.2708_mRNA and bin5.fa_assembly.RAST.CDS.1498 and bin5.fa_assembly.RAST.CDS.795 and bin5.fa_assembly.RAST.CDS.1611 and bin5.fa_assembly.RAST.CDS.1005_mRNA and bin5.fa_assembly.RAST.CDS.1005) or (bin5.fa_assembly.RAST.CDS.1612_mRNA and bin5.fa_assembly.RAST.CDS.796 and bin5.fa_assembly.RAST.CDS.796_mRNA and bin5.fa_assembly.RAST.CDS.1612 and bin5.fa_assembly.RAST.CDS.2622 and bin5.fa_assembly.RAST.CDS.1004_mRNA and bin5.fa_assembly.RAST.CDS.1004 and bin5.fa_assembly.RAST.CDS.2622_mRNA).
- ATP + ribose-5-phosphate <-> AMP + H+ + PRPP in the cytosol. ATP:D-ribose-5-phosphate diphosphotransferase (EC 2.7.6.1), encoded by bin5.fa_assembly.RAST.CDS.929_mRNA and bin5.fa_assembly.RAST.CDS.929.
- ATP + Glycerate -> ADP + H+ + 2-Phospho-D-glycerate in the cytosol. ATP:(R)-glycerate 2-phosphotransferase (EC 2.7.1.-, 2.7.1.31, 2.7.1.165), encoded by bin5.fa_assembly.RAST.CDS.2866_mRNA and bin5.fa_assembly.RAST.CDS.1958 and bin5.fa_assembly.RAST.CDS.1958_mRNA and bin5.fa_assembly.RAST.CDS.2866.
- H2O + 6-phospho-D-glucono-1-5-lactone -> H+ + 6-Phospho-D-gluconate in the cytosol. 6-Phospho-D-glucono-1,5-lactone lactonohydrolase (EC 3.1.1.31), encoded by bin5.fa_assembly.RAST.CDS.1253_mRNA and bin5.fa_assembly.RAST.CDS.1253.
- deoxyribose-5-phosphate <-> Acetaldehyde + Glyceraldehyde3-phosphate in the cytosol. 2-deoxy-D-ribose-5-phosphate acetaldehyde-lyase (D-glyceraldehyde-3-phosphate-forming) (EC 4.1.2.4), encoded by bin5.fa_assembly.RAST.CDS.2849_mRNA and bin5.fa_assembly.RAST.CDS.2849 and bin5.fa_assembly.RAST.CDS.1344 and bin5.fa_assembly.RAST.CDS.1344_mRNA.
- ADP + H+ + deoxyribose-5-phosphate <-> ATP + Thyminose in the cytosol. Deoxyribokinase (EC 2.7.1.15), encoded by bin5.fa_assembly.RAST.CDS.73 and bin5.fa_assembly.RAST.CDS.73_mRNA and bin5.fa_assembly.RAST.CDS.2131_mRNA and bin5.fa_assembly.RAST.CDS.2131.
- H2O + Gluconolactone -> H+ + GLCN in the cytosol. D-Glucono-1,5-lactone lactonohydrolase (EC 3.1.1.17), encoded by bin5.fa_assembly.RAST.CDS.643 and bin5.fa_assembly.RAST.CDS.643_mRNA.
- GLCN -> H2O + 2-keto-3-deoxygluconate in the cytosol. D-gluconate hydro-lyase (2-dehydro-3-deoxy-D-gluconate-forming) (EC 4.2.1.140, 4.2.1.39), encoded by bin5.fa_assembly.RAST.CDS.2633 and bin5.fa_assembly.RAST.CDS.2767_mRNA and bin5.fa_assembly.RAST.CDS.2767 and bin5.fa_assembly.RAST.CDS.2633_mRNA.
- ATP + 2-keto-3-deoxygluconate -> ADP + H+ + 2-Keto-3-deoxy-6-phosphogluconate in the cytosol. ATP:2-dehydro-3-deoxy-D-gluconate 6-phosphotransferase (EC 2.7.1.45, 2.7.1.178), encoded by bin5.fa_assembly.RAST.CDS.1139_mRNA and bin5.fa_assembly.RAST.CDS.2021 and bin5.fa_assembly.RAST.CDS.2021_mRNA and bin5.fa_assembly.RAST.CDS.1139.
- 2-Keto-3-deoxy-6-phosphogluconate -> Pyruvate + Glyceraldehyde3-phosphate in the cytosol. 2-dehydro-3-deoxy-D-gluconate-6-phosphate D-glyceraldehyde-3-phosphate-lyase (EC 4.1.2.14, 4.1.2.-), encoded by bin5.fa_assembly.RAST.CDS.2270.
- 2-keto-3-deoxygluconate <-> Pyruvate + D-Glyceraldehyde in the cytosol. 2-dehydro-3-deoxy-D-gluconate D-glyceraldehyde-lyase (pyruvate-forming) (EC 4.1.2.-, 4.1.2.51), encoded by bin5.fa_assembly.RAST.CDS.2270.

Genes: bin5.fa_assembly.RAST.CDS.2633, bin5.fa_assembly.RAST.CDS.2767_mRNA, bin5.fa_assembly.RAST.CDS.2767, bin5.fa_assembly.RAST.CDS.2633_mRNA, bin5.fa_assembly.RAST.CDS.2270, bin5.fa_assembly.RAST.CDS.775_mRNA, bin5.fa_assembly.RAST.CDS.775, bin5.fa_assembly.RAST.CDS.2282, bin5.fa_assembly.RAST.CDS.2282_mRNA, bin5.fa_assembly.RAST.CDS.73, bin5.fa_assembly.RAST.CDS.73_mRNA, bin5.fa_assembly.RAST.CDS.2131_mRNA, bin5.fa_assembly.RAST.CDS.2131, bin5.fa_assembly.RAST.CDS.1139_mRNA, bin5.fa_assembly.RAST.CDS.2021, bin5.fa_assembly.RAST.CDS.2021_mRNA, bin5.fa_assembly.RAST.CDS.1139, bin5.fa_assembly.RAST.CDS.484_mRNA, bin5.fa_assembly.RAST.CDS.484, bin5.fa_assembly.RAST.CDS.778_mRNA, bin5.fa_assembly.RAST.CDS.778, bin5.fa_assembly.RAST.CDS.2866_mRNA, bin5.fa_assembly.RAST.CDS.1958, bin5.fa_assembly.RAST.CDS.1958_mRNA, bin5.fa_assembly.RAST.CDS.2866, bin5.fa_assembly.RAST.CDS.1253_mRNA, bin5.fa_assembly.RAST.CDS.1253, bin5.fa_assembly.RAST.CDS.2849_mRNA, bin5.fa_assembly.RAST.CDS.2849, bin5.fa_assembly.RAST.CDS.1344, bin5.fa_assembly.RAST.CDS.1344_mRNA, bin5.fa_assembly.RAST.CDS.929_mRNA, bin5.fa_assembly.RAST.CDS.929, bin5.fa_assembly.RAST.CDS.1498_mRNA, bin5.fa_assembly.RAST.CDS.2623, bin5.fa_assembly.RAST.CDS.2708, bin5.fa_assembly.RAST.CDS.1611_mRNA, bin5.fa_assembly.RAST.CDS.795_mRNA, bin5.fa_assembly.RAST.CDS.2623_mRNA, bin5.fa_assembly.RAST.CDS.2708_mRNA, bin5.fa_assembly.RAST.CDS.1498, bin5.fa_assembly.RAST.CDS.795, bin5.fa_assembly.RAST.CDS.1611, bin5.fa_assembly.RAST.CDS.1005_mRNA, bin5.fa_assembly.RAST.CDS.1005, bin5.fa_assembly.RAST.CDS.1612_mRNA, bin5.fa_assembly.RAST.CDS.796, bin5.fa_assembly.RAST.CDS.796_mRNA, bin5.fa_assembly.RAST.CDS.1612, bin5.fa_assembly.RAST.CDS.2622, bin5.fa_assembly.RAST.CDS.1004_mRNA, bin5.fa_assembly.RAST.CDS.1004, bin5.fa_assembly.RAST.CDS.2622_mRNA, bin5.fa_assembly.RAST.CDS.643, bin5.fa_assembly.RAST.CDS.643_mRNA

Subsystem: Pentose phosphate pathway